Psychrobacter_sp_S7_bc06_testmultiplegenomes (TheMEMOLab/SalmonMicrobialGenomeAtlas_SMGA): Fatty acid oxidation
Organism: an organism or community that the file does not name
14 reactions and 9 genes.

- Acetyl-CoA + Butanoyl-CoA <-> 3-Oxohexanoyl-CoA + Coenzyme A in the cytosol. acetyl-CoA C-acyltransferase (butanoyl-CoA) (r) (EC 2.3.1.16, 2.3.1.9), encoded by (Psychrobacter_sp._S7_bc06__testmultiplegenomes.RAST.CDS.1015 or Psychrobacter_sp._S7_bc06__testmultiplegenomes.RAST.CDS.2392 or Psychrobacter_sp._S7_bc06__testmultiplegenomes.RAST.CDS.301 or Psychrobacter_sp._S7_bc06__testmultiplegenomes.RAST.CDS.1582) or (Psychrobacter_sp._S7_bc06__testmultiplegenomes.RAST.CDS.301 or Psychrobacter_sp._S7_bc06__testmultiplegenomes.RAST.CDS.1582).
- Acetyl-CoA + Hexanoyl-CoA (n-C6:0CoA) <-> 3-Oxooctanoyl-CoA + Coenzyme A in the cytosol. acetyl-CoA C-acyltransferase (hexanoyl-CoA) (r) (EC 2.3.1.9), encoded by Psychrobacter_sp._S7_bc06__testmultiplegenomes.RAST.CDS.1582 or Psychrobacter_sp._S7_bc06__testmultiplegenomes.RAST.CDS.301 or Psychrobacter_sp._S7_bc06__testmultiplegenomes.RAST.CDS.2392 or Psychrobacter_sp._S7_bc06__testmultiplegenomes.RAST.CDS.1015.
- Acetyl-CoA + Octanoyl-CoA (n-C8:0CoA) <-> 3-Oxodecanoyl-CoA + Coenzyme A in the cytosol. acetyl-CoA C-acyltransferase (octanoyl-CoA) (r) (EC 2.3.1.16, 2.3.1.9), encoded by (Psychrobacter_sp._S7_bc06__testmultiplegenomes.RAST.CDS.2392 or Psychrobacter_sp._S7_bc06__testmultiplegenomes.RAST.CDS.1015 or Psychrobacter_sp._S7_bc06__testmultiplegenomes.RAST.CDS.301 or Psychrobacter_sp._S7_bc06__testmultiplegenomes.RAST.CDS.1582) or (Psychrobacter_sp._S7_bc06__testmultiplegenomes.RAST.CDS.1015 or Psychrobacter_sp._S7_bc06__testmultiplegenomes.RAST.CDS.2392 or Psychrobacter_sp._S7_bc06__testmultiplegenomes.RAST.CDS.301 or Psychrobacter_sp._S7_bc06__testmultiplegenomes.RAST.CDS.1582).
- Acetyl-CoA + Decanoyl-CoA (n-C10:0CoA) <-> 3-Oxododecanoyl-CoA + Coenzyme A in the cytosol. acetyl-CoA C-acyltransferase (decanoyl-CoA) (r) (EC 2.3.1.9), encoded by (Psychrobacter_sp._S7_bc06__testmultiplegenomes.RAST.CDS.1582 or Psychrobacter_sp._S7_bc06__testmultiplegenomes.RAST.CDS.1015 or Psychrobacter_sp._S7_bc06__testmultiplegenomes.RAST.CDS.2392 or Psychrobacter_sp._S7_bc06__testmultiplegenomes.RAST.CDS.301) or (Psychrobacter_sp._S7_bc06__testmultiplegenomes.RAST.CDS.1582 or Psychrobacter_sp._S7_bc06__testmultiplegenomes.RAST.CDS.1015 or Psychrobacter_sp._S7_bc06__testmultiplegenomes.RAST.CDS.2392 or Psychrobacter_sp._S7_bc06__testmultiplegenomes.RAST.CDS.301).
- Acetyl-CoA + Dodecanoyl-CoA (n-C12:0CoA) <-> 3-Oxotetradecanoyl-CoA + Coenzyme A in the cytosol. acetyl-CoA C-acyltransferase (dodecanoyl-CoA) (r) (EC 2.3.1.16, 2.3.1.9), encoded by (Psychrobacter_sp._S7_bc06__testmultiplegenomes.RAST.CDS.2392 or Psychrobacter_sp._S7_bc06__testmultiplegenomes.RAST.CDS.1015 or Psychrobacter_sp._S7_bc06__testmultiplegenomes.RAST.CDS.301 or Psychrobacter_sp._S7_bc06__testmultiplegenomes.RAST.CDS.1582) or (Psychrobacter_sp._S7_bc06__testmultiplegenomes.RAST.CDS.2392 or Psychrobacter_sp._S7_bc06__testmultiplegenomes.RAST.CDS.1015 or Psychrobacter_sp._S7_bc06__testmultiplegenomes.RAST.CDS.301 or Psychrobacter_sp._S7_bc06__testmultiplegenomes.RAST.CDS.1582).
- Acetyl-CoA + Tetradecanoyl-CoA (n-C14:0CoA) <-> 3-oxopalmitoyl-CoA(4-) + Coenzyme A in the cytosol. acetyl-CoA C-acyltransferase (tetradecanoyl-CoA) (r) (EC 2.3.1.155, 2.3.1.16, 2.3.1.9), encoded by Psychrobacter_sp._S7_bc06__testmultiplegenomes.RAST.CDS.2392 or Psychrobacter_sp._S7_bc06__testmultiplegenomes.RAST.CDS.1015 or Psychrobacter_sp._S7_bc06__testmultiplegenomes.RAST.CDS.301 or Psychrobacter_sp._S7_bc06__testmultiplegenomes.RAST.CDS.1582.
- Acetyl-CoA + ATP + Bicarbonate -> ADP + proton + Malonyl-CoA + hydrogenphosphate in the cytosol. Acetyl Coenzyme A Carboxylase (EC 6.4.1.2), encoded by Psychrobacter_sp._S7_bc06__testmultiplegenomes.RAST.CDS.170 or Psychrobacter_sp._S7_bc06__testmultiplegenomes.RAST.CDS.537.
- acyl carrier protein + Malonyl-CoA <-> Coenzyme A + Malonyl-[acyl-carrier protein] in the cytosol. Malonyl Coenzyme A-Acp Transacylase (EC 2.3.1.-, 2.3.1.0, 2.3.1.39), encoded by Psychrobacter_sp._S7_bc06__testmultiplegenomes.RAST.CDS.589 or Psychrobacter_sp._S7_bc06__testmultiplegenomes.RAST.CDS.587.
- acyl carrier protein + Acetyl-CoA <-> Acetyl-ACP + Coenzyme A in the cytosol. Acetyl Coenzyme A Acp Transacylase (EC 2.3.1.-, 2.3.1.179, 2.3.1.180), encoded by Psychrobacter_sp._S7_bc06__testmultiplegenomes.RAST.CDS.589.
- Dodecanoyl-CoA (n-C12:0CoA) + Water -> Coenzyme A + laurate + proton in the cytosol. fatty-acid-CoA thioesterase (dodecanoate) (EC 3.1.2.2), encoded by Psychrobacter_sp._S7_bc06__testmultiplegenomes.RAST.CDS.2463.
- Water + Tetradecenoyl-CoA (n-C14:1CoA) -> Coenzyme A + proton + tetradecenoate (n-C14:1) in the cytosol. fatty-acid-CoA thioesterase (tetradecenoate), encoded by Psychrobacter_sp._S7_bc06__testmultiplegenomes.RAST.CDS.2463.
- Water + Palmitoyl-CoA (n-C16:0CoA) -> Coenzyme A + proton + Hexadecanoate (n-C16:0) in the cytosol. fatty-acid-CoA thioesterase (hexadecanoate) (EC 3.1.2.2, 3.1.2.22), encoded by Psychrobacter_sp._S7_bc06__testmultiplegenomes.RAST.CDS.2463.
- Water + Stearoyl-CoA (n-C18:0CoA) -> Coenzyme A + proton + octadecanoate (n-C18:0) in the cytosol. fatty-acid-CoA thioesterase (octadecanoate) (EC 3.1.2.2), encoded by Psychrobacter_sp._S7_bc06__testmultiplegenomes.RAST.CDS.2463.
- Water + Tetradecanoyl-CoA (n-C14:0CoA) -> Coenzyme A + proton + tetradecanoate (n-C14:0) in the cytosol. fatty-acid-CoA thioesterase (tetradecanoate), encoded by Psychrobacter_sp._S7_bc06__testmultiplegenomes.RAST.CDS.2463.

Genes: Psychrobacter_sp._S7_bc06__testmultiplegenomes.RAST.CDS.1015, Psychrobacter_sp._S7_bc06__testmultiplegenomes.RAST.CDS.2392, Psychrobacter_sp._S7_bc06__testmultiplegenomes.RAST.CDS.301, Psychrobacter_sp._S7_bc06__testmultiplegenomes.RAST.CDS.1582, Psychrobacter_sp._S7_bc06__testmultiplegenomes.RAST.CDS.170, Psychrobacter_sp._S7_bc06__testmultiplegenomes.RAST.CDS.537, Psychrobacter_sp._S7_bc06__testmultiplegenomes.RAST.CDS.589, Psychrobacter_sp._S7_bc06__testmultiplegenomes.RAST.CDS.2463, Psychrobacter_sp._S7_bc06__testmultiplegenomes.RAST.CDS.587